L-asparagine biosynthesis III (tRNA-dependent) in an organism or community that the file does not name
Subsystem of output (mishakula-group/BioEMMA_article), a genome-scale metabolic model of an organism or community that the file does not name. It holds 4 reactions and 5 genes.

1. L-Glutamine amidohydrolase (rxn00189_c0), EC 3.5.1.38, 3.5.1.2
   H2O + L-Glutamine → NH3 + L-Glutamate  (cytosol)
   Genes: (GJPNBCKF_02555 or GJPNBCKF_03408 or GJPNBCKF_03804) and GJPNBCKF_04077
   KEGG R00256; MetaNetX MNXR100030

2. D-Glutamine amidohydrolase (rxn01153_c0), EC 3.5.1.38, 3.5.1.2
   H2O + D-Glutamine → NH3 + D-Glutamate  (cytosol)
   Genes: (GJPNBCKF_02555 or GJPNBCKF_03408 or GJPNBCKF_03804) and GJPNBCKF_04077
   KEGG R01579; MetaNetX MNXR107063

3. L-Aspartate:tRNAAsn ligase (AMP-forming) (rxn06433_c0), EC 6.1.1.23
   ATP + L-Aspartate + tRNA(Asn) → PPi + H+ + AMP + Asp-tRNA(Asn)  (cytosol)
   Genes: GJPNBCKF_00122
   KEGG R03647; MetaNetX MNXR96102

4. L-Aspartate:tRNA(Asp) ligase (AMP-forming) (rxn06936_c0), EC 6.1.1.23, 6.1.1.12
   ATP + L-Aspartate + tRNA(Asp) ⇌ PPi + H+ + AMP + L-Aspartyl-tRNA(Asp)  (cytosol)
   Genes: GJPNBCKF_00122
   KEGG R05577; MetaNetX MNXR96101

Genes: GJPNBCKF_02555, GJPNBCKF_03408, GJPNBCKF_03804, GJPNBCKF_04077, GJPNBCKF_00122